bin19.fa_assembly.RAST.mdl (vicru93/Community-scale-metabolic-modelling-in-AD): Sulfur metabolism
Organism: an organism or community that the file does not name
3 reactions and 5 genes.
The model file names no subsystems; reactions are grouped by the subsystem or pathway that their identifiers have in BiGG, VMH, KEGG or MetaCyc, so a group may be only a fragment of its pathway.

1. AMP,sulfite:thioredoxin-disulfide oxidoreductase(adenosine-5'-phosphosulfate-forming), EC 1.8.4.10
   APS + trdrd => AMP + H+ + Sulfite + trdox  (cytosol)
   Genes: bin19.fa_assembly.RAST.CDS.792 and bin19.fa_assembly.RAST.CDS.792_mRNA

2. adenosine 3',5'-bisphosphate,sulfite:oxidized-thioredoxin oxidoreductase (3'-phosphoadenosine-5'-phosphosulfate -forming), EC 1.8.4.8
   3-phosphoadenylylsulfate + trdrd => Adenosine 3-5-bisphosphate + H+ + Sulfite + trdox  (cytosol)
   Genes: bin19.fa_assembly.RAST.CDS.871 or (bin19.fa_assembly.RAST.CDS.792 and bin19.fa_assembly.RAST.CDS.792_mRNA)

3. sulfide:quinone oxidoreductase, EC 1.8.5.-
   H2S + C15602 <=> (Sulfide)n + Reduced quinone  (cytosol)
   Genes: bin19.fa_assembly.RAST.CDS.1510_mRNA and bin19.fa_assembly.RAST.CDS.1510

Genes: bin19.fa_assembly.RAST.CDS.792, bin19.fa_assembly.RAST.CDS.792_mRNA, bin19.fa_assembly.RAST.CDS.871, bin19.fa_assembly.RAST.CDS.1510_mRNA, bin19.fa_assembly.RAST.CDS.1510